Stanieria-Cyanosphaera (paromita98/RECONSTRUCTION-OF-GENOME-SCALE-METABOLIC-MODEL): succinate to plastoquinol oxidase
Organism: Stanieria cyanosphaera
6 reactions and 2 genes.

- Fumarate + Menaquinol 8 => Succinate + Menaquinone 8 in the cytosol. fumarate reductase (EC 1.3.5.1), encoded by NC_019748_1_1570805_1570092 and NC_019748_1_2134632_2136218.
- Succinate + Ubiquinone-8 => Fumarate + Ubiquinol-8 in the cytosol. fumarate reductase complex (i.e. FRD, involved in anaerobic respiration, repressed in aerobic respiration) (EC 1.3.5.1), encoded by NC_019748_1_2134632_2136218.
- Fumarate + 2-Demethylmenaquinol 8 => Succinate + 2-Demethylmenaquinone 8 in the cytosol. fumarate reductase (EC 1.3.5.1), encoded by NC_019748_1_1570805_1570092 and NC_019748_1_2134632_2136218.
- Succinate + Ubiquinone-6 => Fumarate + Ubiquinol-6 in the cytosol. Succinic dehydrogenase (EC 1.3.5.1), encoded by NC_019748_1_2134632_2136218.
- Fumarate [cytosol] + mql7 [extracellular space] <=> Succinate [cytosol] + Menaquinone 7 [extracellular space]. succinate dehydrogenase (menaquinol 7:0 proton) (EC 1.3.5.1), encoded by NC_019748_1_1570805_1570092 and NC_019748_1_2134632_2136218.
- Fumarate [cytosol] + methymenaquinol 7 [extracellular space] => Succinate [cytosol] + methylmenaquinone 7 [extracellular space]. succinate dehydrogenase (methylmenaquinol 7: 0proton) (EC 1.3.5.1), encoded by NC_019748_1_1570805_1570092 and NC_019748_1_2134632_2136218.

Genes: NC_019748_1_1570805_1570092, NC_019748_1_2134632_2136218